Path2Models BMID000000142664: Riboflavin metabolism
Organism: Chlamydia trachomatis F/SW5
10 reactions and 10 genes.
The model assigns no subsystems; reactions are grouped by the KEGG pathway of their KEGG reaction, so a group may be only a fragment of its pathway. Arrows are two-way because the pipeline did not curate directions.

1. ATP:FMN adenylyltransferase (MNXR55426_i), EC 2.7.7.2
   H(+) + ATP + flavin mononucleotide <-> diphosphate(3-) + FAD  (intracellular)
   Genes: FSW5_0941 or MetaCyc_GJU4_97_MONOMER

2. GTP 7,8-8,9-dihydrolase (diphosphate-forming) (MNXR2835_i), EC 3.5.4.25
   3 H2O + GTP <-> 2 H(+) + diphosphate(3-) + formate + 2,5-diamino-4-hydroxy-6-(5-phosphonatoribosylamino)pyrimidine(3-)  (intracellular)
   Genes: FSW5_7431 or MetaCyc_GJU4_772_MONOMER

3. 2,5-Diamino-6-hydroxy-4-(5-phosphoribosylamino)-pyrimidine 2-aminohydrolase (MNXR1583_i), EC 3.5.4.26
   H(+) + H2O + 2,5-diamino-4-hydroxy-6-(5-phosphonatoribosylamino)pyrimidine(3-) <-> NH4(+) + 5-amino-6-(5-phospho-D-ribosylamino)uracil  (intracellular)
   Genes: FSW5_7421 or MetaCyc_GJU4_771_MONOMER

4. 5-amino-6-(5-phosphoribitylamino)uracil:NADP+ 1'-oxidoreductase (MNXR745_i), EC 1.1.1.193
   H(+) + 5-amino-6-(5-phospho-D-ribosylamino)uracil + NADPH <-> 5-amino-6-(5-phospho-D-ribitylamino)uracil + NADP(+)  (intracellular)
   Genes: FSW5_7421 or MetaCyc_GJU4_771_MONOMER

5. R07280 (MNXR4352_i), EC 3.1.3.-
   5-amino-6-(D-ribitylamino)uracil + phosphate <-> 5-amino-6-(5-phospho-D-ribitylamino)uracil + H2O  (intracellular)

6. D-ribulose 5-phosphate formate-lyase (L-3,4-dihydroxybutan-2-one 4-phosphate-forming) (MNXR55201_i), EC 4.1.99.12
   H(+) + 1-deoxy-L-glycero-tetrulose 4-phosphate + formate <-> D-ribulose 5-phosphate(2-)  (intracellular)
   Genes: FSW5_7431 or MetaCyc_GJU4_772_MONOMER

7. ATP:riboflavin 5'-phosphotransferase (MNXR55877_i), EC 2.7.1.26
   H(+) + flavin mononucleotide + ADP <-> riboflavin + ATP  (intracellular)
   Genes: FSW5_0941 or MetaCyc_GJU4_97_MONOMER

8. 6,7-Dimethyl-8-(1-D-ribityl)lumazine:6,7-dimethyl-8-(1-D-ribityl)lumazine 2,3-butanediyltransferase (MNXR4584_i), EC 2.5.1.9
   H(+) + riboflavin + 5-amino-6-(D-ribitylamino)uracil <-> H(+) + 2 6,7-dimethyl-8-(1-D-ribityl)lumazine  (intracellular)
   Genes: FSW5_4111 or MetaCyc_GJU4_427_MONOMER

9. 5-amino-6-(D-ribitylamino)uracil butanedionetransferase (MNXR55878_i), EC 2.5.1.78, 2.5.1.9
   H(+) + 6,7-dimethyl-8-(1-D-ribityl)lumazine + 2 H2O + phosphate <-> H(+) + 1-deoxy-L-glycero-tetrulose 4-phosphate + 5-amino-6-(D-ribitylamino)uracil  (intracellular)
   Genes: FSW5_7441 or MetaCyc_GJU4_773_MONOMER

10. CTP:riboflavin 5'-phosphotransferase (MNXR57281_i), EC 2.7.1.161
   H(+) + CDP + flavin mononucleotide <-> riboflavin + CTP(3-)  (intracellular)
   Genes: FSW5_0941